A KEGG organism pathway
Organism: Variovorax sp. PAMC28562 (Prokaryotes > Bacteria > Betaproteobacteria > Variovorax)
The steps and any description are KEGG's general ones. This genome's genes are matched to them by orthology.

## Genes
* H7F36_03355: Ku protein [K10979]
* ligD (H7F36_00755): (GenBank) DNA ligase D [K01971; EC 6.5.1.1]

Name of this pathway: Non-homologous end-joining - Variovorax sp. PAMC28562
KEGG pathway vax03450
Class: Genetic Information Processing > Replication and repair

Nonhomologous end joining (NHEJ) eliminates DNA double-strand breaks (DSBs) by direct ligation. NHEJ involves binding of the KU heterodimer to double-stranded DNA ends, recruitment of DNA-PKcs (MRX complex in yeast), processing of ends, and recruitment of the DNA ligase IV (LIG4)-XRCC4 complex, which brings about ligation. A recent study shows that bacteria accomplish NHEJ using just two proteins (Ku and DNA ligase), whereas eukaryotes require many factors. NHEJ repairs DSBs at all stages of the cell cycle, bringing about the ligation of two DNA DSBs without the need for sequence homology, and so is error-prone.
